glycolate and glyoxylate degradation II in an organism or community that the file does not name
Subsystem of ecoli_k12_genome (kshitijtandon/fisabio-gapseq-workshop), a genome-scale metabolic model of an organism or community that the file does not name. It holds 3 reactions and 4 genes.

- Glycolate + Ubiquinone-8 -> Glyoxalate + Ubiquinol-8 in the cytosol. Glycolate oxidase (EC 1.1.99.14), encoded by NP_417453.1 and YP_026190.1 and YP_026191.1.
- H2O + Glyoxalate + Acetyl-CoA -> H+ + CoA + L-Malate in the cytosol. acetyl-CoA:glyoxylate C-acetyltransferase (thioester-hydrolysing, carboxymethyl-forming) (EC 2.3.3.9, 4.1.3.2), encoded by NP_417450.1.
- H+ + FAD + Glycolate -> Glyoxalate + FADH2 in the cytosol. Glycolate:(FAD) 2-oxidoreductase (EC 1.1.99.14), encoded by NP_417453.1 and YP_026190.1 and YP_026191.1.